One subsystem of SRR9205931.asm1 (Gibbons-Lab/2021_microbiome_course_data), a genome-scale metabolic model of an organism or community that the file does not name: 22 reactions and 20 genes.
The model file names no subsystems; reactions are grouped by the subsystem or pathway that their identifiers have in BiGG, VMH, KEGG or MetaCyc, so a group may be only a fragment of its pathway.

reaction | equation | compartment | EC | gene rule | PMID
L 3 aminoisobutyrate transaminase | L-Alanine + (S)-Methylmalonate semialdehyde <=> L-3-Amino-isobutanoate + Pyruvate | cytosol | - | k141_15_41 | -
2-aceto-2-hydroxybutanoate synthase | 2-Oxobutanoate + H+ + Pyruvate => (S)-2-Aceto-2-hydroxybutanoate + CO2 | cytosol | 2.2.1.6 | k141_17_52 or k141_52_8 or k141_68_58 or (k141_17_52 and k141_68_58) | -
Ketol-acid reductoisomerase (2-Acetolactate) | (S)-2-Aceto-2-hydroxybutanoate + H+ + NADPH <=> (R)-2,3-Dihydroxy-3-methylpentanoate + NADP+ | cytosol | 1.1.1.86 | k141_68_61 | -
Dihydroxy-acid dehydratase (2,3-dihydroxy-3-methylpentanoate) | (R)-2,3-Dihydroxy-3-methylpentanoate => (S)-3-Methyl-2-oxopentanoate + H2O | cytosol | 4.2.1.9 | k141_68_57 | -
Isoleucine transaminase | 2-Oxoglutarate + L-Isoleucine <=> (S)-3-Methyl-2-oxopentanoate + L-Glutamate | cytosol | 2.6.1.42 | k141_64_69 | -
Leucine transaminase | 2-Oxoglutarate + L-Leucine <=> 4-Methyl-2-oxopentanoate + L-Glutamate | cytosol | 2.6.1.42, 2.6.1.6, 2.6.1.67 | k141_64_69 | -
Valine transaminase | 2-Oxoglutarate + L-Valine <=> 3-Methyl-2-oxobutanoate + L-Glutamate | cytosol | 2.6.1.42, 2.6.1.6 | k141_43_47 or k141_64_69 | -
2-isopropylmalate synthase | 3-Methyl-2-oxobutanoate + Acetyl-CoA + H2O => 3-Carboxy-3-hydroxy-4-methylpentanoate + CoA + H+ | cytosol | 2.3.3.13 | k141_70_2 or k141_70_5 | -
2-isopropylmalate hydratase | 2-Isopropylmaleate + H2O <=> 3-Carboxy-3-hydroxy-4-methylpentanoate | cytosol | 4.2.1.33 | k141_70_3 or k141_70_4 or (k141_70_3 and k141_70_4) | -
Valine-pyruvate aminotransferase | 3-Methyl-2-oxobutanoate + L-Alanine <=> Pyruvate + L-Valine | cytosol | 2.6.1.66 | k141_40_85 | -
Acetolactate synthase | H+ + 2 Pyruvate => (S)-2-Acetolactate + CO2 | cytosol | 2.2.1.6 | k141_17_52 or k141_52_8 or k141_68_58 or (k141_17_52 and k141_68_58) | -
Ketol-acid reductoisomerase (2,3-dihydroxy-3-methylbutanoate) | (R)-2,3-Dihydroxy-3-methylbutanoate + NADP+ <=> (S)-2-Acetolactate + H+ + NADPH | cytosol | 1.1.1.383, 1.1.1.86 | k141_68_61 | -
Acyl CoA dehydrogenase  isobutyryl CoA | 2 Isobutyryl-CoA + O2 => 2 2-Methylprop-2-enoyl-CoA + 2 H2O | cytosol | 1.3.99.2 | k141_42_81 | -
Dihydroxy-acid dehydratase (2,3-dihydroxy-3-methylbutanoate) | (R)-2,3-Dihydroxy-3-methylbutanoate => 3-Methyl-2-oxobutanoate + H2O | cytosol | 4.2.1.9 | k141_68_57 | -
IBHH | 2 methylbutyraldehyde + NADH <=> H+ + Isobutanol + NAD+ | cytosol | - | k141_74_142 | -
3-isopropylmalate dehydrogenase | 3-Carboxy-2-hydroxy-4-methylpentanoate + NAD+ => 3-Carboxy-4-methyl-2-oxopentanoate + H+ + NADH | cytosol | 1.1.1.85 | k141_68_64 or k141_70_6 | -
2-Oxo-4-methyl-3-carboxypentanoate decarboxylation | 3-Carboxy-4-methyl-2-oxopentanoate + H+ => 4-Methyl-2-oxopentanoate + CO2 | cytosol | 1.1.1.85 | k141_68_64 or k141_70_6 (can also be spontaneous) | -
3-isopropylmalate dehydratase | 3-Carboxy-2-hydroxy-4-methylpentanoate <=> 2-Isopropylmaleate + H2O | cytosol | 4.2.1.33 | k141_70_3 or k141_70_4 or (k141_70_3 and k141_70_4) | -
Isovaleryl CoA synthetase | 3-Methylbutanoic acid + ATP + CoA => AMP + Isovaleryl-CoA + Diphosphate | cytosol | - | k141_14_249 | -
MB2CFO | FAD + 2-methylbutanoyl-CoA => Trans-2-Methylbut-2-enoyl-CoA + FADH2 + 4 H+ | cytosol | - | k141_42_81 | -
L-threonine deaminase | L-Threonine => 2-Oxobutanoate + Ammonium | cytosol | 4.3.1.19 | k141_19_16 or k141_68_58 or k141_69_149 | -
Isoleucine biosynthesi step i | 2-Oxobutanoate + Hydroxy ethyl Thiamin diphosphate => (S)-2-Aceto-2-hydroxybutanoate + Thiamine diphosphate | cytosol | - | k141_68_58 | -

Subsystem: Valine, leucine, and isoleucine metabolism